1747.94 (emmamglass/Bacterial_Pathogens_GENRE_Database): Glycerophospholipid metabolism
Organism: Cutibacterium acnes
17 reactions and 19 genes.
The model file names no subsystems; reactions are grouped by the subsystem or pathway that their identifiers have in BiGG, VMH, KEGG or MetaCyc, so a group may be only a fragment of its pathway.
Gene identifiers with a prefix, such as xph:XppCFBP6546_13635, appear to be sequence matches in KEGG and can belong to other species.

reaction | equation | compartment | EC | gene rule | PMID
rxn07267_c: cardiolipin synthase | 2 Phosphatidylglycerol <-> Cardiolipin + Glycerol | cytosol | 2.7.8.- | xph:XppCFBP6546_13635 or cacn:RN83_09125 | -
rxn06081_c: Cdp-Diacylglycerol:Phosphatidylglycerol 3-Phosphatidyltransferase | CDP-diacylglycerol + Phosphatidylglycerol <-> Cardiolipin + CMP + H+ | cytosol | 2.7.8.- | cacn:RN83_05770 | -
rxn06043_c: CTP:phosphatidate cytidyltransferase | CTP + 1,2-diacyl-sn-glycerol 3-phosphate <-> CDP-diacylglycerol + PPi | cytosol | 2.7.7.41 | pad:TIIST44_00590 | -
rxn06045_c: CDPdiacylglycerol:sn-glycerol-3-phosphate 3-phosphatidyltransferase | Glycerol-3-phosphate + CDP-diacylglycerol <-> Phosphatidylglycerophosphate + CMP + H+ | cytosol | 2.7.8.5 | cacn:RN83_05395 or pac:PPA1078 | -
rxn06090_c: Phsophatidyl-L-serine carboxy-lyase | ps_BS + H+ <-> Phosphatidylethanolamine + CO2 | cytosol | 4.1.1.65 | lbl:LBL_1850 or tpar:AV541_04870 | -
rxn15545_c: Sn-Glycerol-1-Phosphate:Nad 2-Oxidoreductase | DL-Glyceryl 1-phosphate + NAD <-> NADH + H+ + Glycerone-phosphate | cytosol | 1.1.1.261 | pad:TIIST44_04415 or pad:TIIST44_00430 | -
rxn37873_c: 1.1.1.8-RXN | NAD + Glycerol-3-phosphate <-> NADH + H+ + Glycerone-phosphate | cytosol | 1.1.1.8, 1.1.1.94 | pad:TIIST44_04395 or cacn:RN83_00520 or acij:JS278_00061 | -
rxn31786_c: Glycerol-3-Phosphate Dehydrogenase (Nad(P)+)-(Nadp) | NADP + Glycerol-3-phosphate <-> NADPH + H+ + Glycerone-phosphate | cytosol | 1.1.1.94 | pad:TIIST44_04395 or cacn:RN83_00520 or acij:JS278_00061 | -
rxn28327_c: RXN-6841 | FAD + Glycerol-3-phosphate <-> Glycerone-phosphate + FADH2 | cytosol | 1.1.5.3, 1.1.99.5 | cacn:RN83_11555 or pad:TIIST44_04045 or cacn:RN83_11550 | -
rxn15546_c: Sn-Glycerol-1-Phosphate:Nadp 2-Oxidoreductase | NADP + DL-Glyceryl 1-phosphate <-> NADPH + H+ + Glycerone-phosphate | cytosol | 1.1.1.261 | pad:TIIST44_04415 or pad:TIIST44_00430 | -
rxn02450_c: L-2-Lysophosphatidylethanolamine aldehydohydrolase | L-1-Lysophosphatidylethanolamine + H2O <-> Carboxylic acid + H+ + Glycerophosphoethanolamine | cytosol | 3.1.1.5 | rhg:EXZ61_03770 | -
rxn06375_c: 1-Acyl-sn-glycero-3-phosphoethanolamine aldehydohydrolase | L-2-Lysophosphatidylethanolamine + H2O <-> Carboxylic acid + H+ + Glycerophosphoethanolamine | cytosol | 3.1.1.5 | rhg:EXZ61_03770 | -
rxn15666_c: 2-Lysophosphatidylcholine Acylhydrolase | 2-Lysolecithin + H2O <-> Carboxylic acid + H+ + Glycerophosphocholine | cytosol | 3.1.1.5 | rhg:EXZ61_03770 | -
rxn33398_c: Sn-Glycero-3-Phosphocholine Glycerophosphohydrolase | Glycerophosphocholine + H2O -> Choline + H+ + Glycerol-3-phosphate | cytosol | 3.1.4.2, 3.1.4.46 | pad:TIIST44_01995 or pad:TIIST44_08500 | -
rxn00621_c: CTP:sn-glycerol-3-phosphate cytidylyltransferase | CTP + Glycerol-3-phosphate <-> PPi + CDPglycerol | cytosol | 2.7.7.39 | - | -
rxn15365_c: 2-Acyl-sn-glycero-3-phosphocholine acylhydrolase | 3-Lysolecithin + H2O <-> H+ + Glycerophosphocholine + Fatty acid | cytosol | 3.1.1.5 | rhg:EXZ61_03770 | -
rxn29959_c: Glycerophosphodiester phosphodiesterase (Glycerophosphoethanolamine) | Glycerophosphoethanolamine + H2O -> Aminoethanol + H+ + Glycerol-3-phosphate | cytosol | 3.1.4.2, 3.1.4.46 | pad:TIIST44_01995 or pad:TIIST44_08500 | -

Genes: xph:XppCFBP6546_13635, cacn:RN83_09125, pad:TIIST44_04395, cacn:RN83_00520, acij:JS278_00061, pad:TIIST44_00590, cacn:RN83_05395, pac:PPA1078, pad:TIIST44_01995, pad:TIIST44_08500, lbl:LBL_1850, tpar:AV541_04870, cacn:RN83_11555, pad:TIIST44_04045, cacn:RN83_11550, pad:TIIST44_04415, pad:TIIST44_00430, rhg:EXZ61_03770, cacn:RN83_05770